Metabolic pathways - Riemerella anatipestifer RA-GD (part 5 of 5)
KEGG pathway rar01100
Organism: Riemerella anatipestifer RA-GD (Prokaryotes > Bacteria > Bacteroidota > Riemerella)
Projected from a reference pathway through KEGG orthologs, so not all of it need apply to this organism.

Further reactions:
UDP-N-acetylmuramoyl-L-alanyl-gamma-D-glutamyl-meso-2,6-diaminopimelate <=> UDP-N-acetylmuramoyl-L-alanyl-D-glutamyl-6-carboxy-L-lysyl-D-alanyl-D-alanine. ATP + UDP-N-acetylmuramoyl-L-alanyl-gamma-D-glutamyl-meso-2,6-diaminopimelate + D-Alanyl-D-alanine <=> ADP + Orthophosphate + UDP-N-acetylmuramoyl-L-alanyl-D-glutamyl-6-carboxy-L-lysyl-D-alanyl-D-alanine (R04617, EC 6.3.2.10). Catalysed by Alr-MurF fusion protein: RIA_1067; UDP-N-acetylmuramoyl-tripeptide--D-alanyl-D-alanine ligase: RIA_0050.
UDP-N-acetylmuramoyl-L-alanyl-D-glutamyl-6-carboxy-L-lysyl-D-alanyl-D-alanine <=> Undecaprenyl-diphospho-N-acetylmuramoyl-L-alanyl-D-glutamyl-meso-2,6-diaminopimeloyl-D-alanyl-D-alanine. UDP-N-acetylmuramoyl-L-alanyl-D-glutamyl-6-carboxy-L-lysyl-D-alanyl-D-alanine + di-trans,poly-cis-Undecaprenyl phosphate <=> UMP + Undecaprenyl-diphospho-N-acetylmuramoyl-L-alanyl-D-glutamyl-meso-2,6-diaminopimeloyl-D-alanyl-D-alanine (R05630, EC 2.7.8.13). Catalysed by phospho-N-acetylmuramoyl-pentapeptide-transferase: RIA_1186.
Undecaprenyl-diphospho-N-acetylmuramoyl-L-alanyl-D-glutamyl-meso-2,6-diaminopimeloyl-D-alanyl-D-alanine <=> Undecaprenyl-diphospho-N-acetylmuramoyl-(N-acetylglucosamine)-L-alanyl-D-glutamyl-meso-2,6-diaminopimeloyl-D-alanyl-D-alanine. Undecaprenyl-diphospho-N-acetylmuramoyl-L-alanyl-D-glutamyl-meso-2,6-diaminopimeloyl-D-alanyl-D-alanine + UDP-N-acetyl-alpha-D-glucosamine <=> Undecaprenyl-diphospho-N-acetylmuramoyl-(N-acetylglucosamine)-L-alanyl-D-glutamyl-meso-2,6-diaminopimeloyl-D-alanyl-D-alanine + UDP (R05032, EC 2.4.1.227). Catalysed by UDP-N-acetylglucosamine--N-acetylmuramyl-(pentapeptide) pyrophosphoryl-undecaprenol N-acetylglucosamine transferase: RIA_1189.
D-Glucuronolactone <=> D-Glucarate. D-Glucuronolactone + NAD+ + 2 H2O <=> D-Glucarate + NADH + H+ (R02957, EC 1.2.1.3). Catalysed by aldehyde dehydrogenase (NAD+): RIA_1194.
O-Succinyl-L-homoserine <=> L-Homocysteine. O-Succinyl-L-homoserine + Hydrogen sulfide <=> L-Homocysteine + Succinate (R01288, EC 2.5.1.-). Catalysed by O-succinylhomoserine sulfhydrylase: RIA_0613.
Indole-3-acetaldehyde <=> Indole-3-acetate. Indole-3-acetaldehyde + NAD+ + H2O <=> Indole-3-acetate + NADH + H+ (R02678, EC 1.2.1.3). Catalysed by aldehyde dehydrogenase (NAD+): RIA_1194.
3-Hydroxyanthranilate <=> Cinnavalininate. 2 3-Hydroxyanthranilate + 4 Oxygen <=> Cinnavalininate + 2 Superoxide + 2 Hydrogen peroxide + 2 H+ (R02670, EC 1.11.1.21, 1.11.1.6). Catalysed by catalase: RIA_0786; catalase-peroxidase: RIA_0830.
Nicotinate D-ribonucleotide <=> Nicotinate. Nicotinate D-ribonucleotide + Diphosphate + ADP + Orthophosphate <=> Nicotinate + 5-Phospho-alpha-D-ribose 1-diphosphate + ATP + H2O + H+ (R01724, EC 6.3.4.21). Catalysed by nicotinate phosphoribosyltransferase: RIA_0826.
Nicotinate <=> Nicotinamide. Nicotinamide + H2O <=> Nicotinate + Ammonia (R01268, EC 3.5.1.19). Catalysed by nicotinamidase/pyrazinamidase: RIA_1929.
Nicotinate D-ribonucleotide <=> Nicotinate D-ribonucleoside. Nicotinate D-ribonucleotide + H2O <=> Nicotinate D-ribonucleoside + Orthophosphate (R03346, EC 3.1.3.5). Catalysed by 5'-nucleotidase: RIA_1847; 5'/3'-nucleotidase: RIA_1047; 5'-nucleotidase / UDP-sugar diphosphatase: RIA_1846.
Nicotinate D-ribonucleoside <=> Nicotinate. Nicotinate D-ribonucleoside + Orthophosphate <=> Nicotinate + alpha-D-Ribose 1-phosphate + H+ (R02295, EC 2.4.2.1). Catalysed by purine-nucleoside phosphorylase: RIA_1590.
NAD+ <=> NADP+. ATP + NAD+ <=> ADP + NADP+ (R00104, EC 2.7.1.23). Catalysed by NAD+ kinase: RIA_1310.
NAD+ <=> Nicotinamide. NAD+ + Histone N6-acetyl-L-lysine + H2O <=> Nicotinamide + Histone-L-lysine + O-Acetyl-ADP-ribose + H+ (R10633, EC 2.3.1.286). Catalysed by NAD-dependent protein deacetylase/lipoamidase: RIA_0126.
NAD+ <=> Nicotinamide. NAD+ + Protein N6-acetyl-L-lysine + H2O <=> Nicotinamide + Protein lysine + O-Acetyl-ADP-ribose + H+ (R10634, EC 2.3.1.286). Catalysed by NAD-dependent protein deacetylase/lipoamidase: RIA_0126.
dGDP <=> dGTP. dGTP + Pyruvate <=> dGDP + Phosphoenolpyruvate (R01858, EC 2.7.1.40). Catalysed by pyruvate kinase: RIA_1257.
dGDP <=> dGMP. ATP + dGMP <=> ADP + dGDP (R02090, EC 2.7.4.8). Catalysed by guanylate kinase: RIA_0672.
dCDP <=> dCMP. ATP + dCMP <=> ADP + dCDP (R01665, EC 2.7.4.25). Catalysed by CMP/dCMP kinase: RIA_1737.
Links Enzyme N6-(lipoyl)lysine + 4-Methyl-2-oxopentanoate and [Dihydrolipoyllysine-residue (2-methylpropanoyl)transferase] S-(3-methylbutanoyl)dihydrolipoyllysine. 4-Methyl-2-oxopentanoate + Enzyme N6-(lipoyl)lysine <=> [Dihydrolipoyllysine-residue (2-methylpropanoyl)transferase] S-(3-methylbutanoyl)dihydrolipoyllysine + CO2 (R01702, EC 1.2.4.4). Catalysed by 2-oxoisovalerate dehydrogenase E1 component: RIA_1891.
L-Alanine <=> Pyruvate. L-Alanine + NAD+ + H2O <=> Pyruvate + Ammonia + NADH + H+ (R00396, EC 1.4.1.1). Catalysed by alanine dehydrogenase: RIA_0273.
L-Alanine <=> D-Alanine (R00401, EC 5.1.1.1). Catalysed by Alr-MurF fusion protein: RIA_1067.
Indole <=> L-Tryptophan. L-Serine + Indole <=> L-Tryptophan + H2O (R00674, EC 4.2.1.20). Catalysed by tryptophan synthase alpha chain: RIA_2057; tryptophan synthase beta chain: RIA_2055.
Pyridoxal phosphate <=> Pyridoxamine phosphate. Pyridoxamine phosphate + H2O + Oxygen <=> Pyridoxal phosphate + Ammonia + Hydrogen peroxide (R00277, EC 1.4.3.5). Catalysed by pyridoxamine 5'-phosphate oxidase: RIA_1731.
O-Phospho-L-serine <=> L-Cysteine. O-Phospho-L-serine + Hydrogen sulfide <=> L-Cysteine + Orthophosphate (R07274, EC 2.5.1.47). Catalysed by cysteine synthase: RIA_0557.
Thymidine <=> dTMP. ATP + Thymidine <=> ADP + dTMP (R01567, EC 2.7.1.21). Catalysed by thymidine kinase: RIA_1065.
dTTP <=> dTMP. dTTP + H2O <=> dTMP + Diphosphate (R11323, EC 3.6.1.-). Catalysed by nucleoside triphosphate pyrophosphatase: RIA_1331.
Thymidine <=> dTMP. dTMP + H2O <=> Thymidine + Orthophosphate (R01569, EC 3.1.3.5). Catalysed by 5'-nucleotidase: RIA_1847; 5'/3'-nucleotidase: RIA_1047; 5'-nucleotidase / UDP-sugar diphosphatase: RIA_1846.
7,8-Diaminononanoate <=> 8-Amino-7-(carboxyamino)nonanoate. 7,8-Diaminononanoate + CO2 <=> 8-Amino-7-(carboxyamino)nonanoate (R12933, EC 6.3.3.3). Catalysed by dethiobiotin synthetase: RIA_0384.
3-Hydroxypimeloyl-CoA <=> 3-Oxopimeloyl-CoA. 3-Hydroxypimeloyl-CoA + NAD+ <=> 3-Oxopimeloyl-CoA + NADH + H+ (R05305, EC 1.1.1.35). Catalysed by 3-hydroxyacyl-CoA dehydrogenase: RIA_0081.
3-Oxopimeloyl-CoA <=> Glutaryl-CoA. 3-Oxopimeloyl-CoA + CoA <=> Glutaryl-CoA + Acetyl-CoA (R05586, EC 2.3.1.16). Catalysed by acetyl-CoA acyltransferase: RIA_0080.
Biotin <=> Biotinyl-5'-AMP. ATP + Biotin <=> Diphosphate + Biotinyl-5'-AMP (R01074, EC 6.3.4.15). Catalysed by BirA family transcriptional regulator, biotin operon repressor / biotin---[acetyl-CoA-carboxylase] ligase: RIA_0995.
Biotinyl-5'-AMP <=> Holo-[carboxylase]. Biotinyl-5'-AMP + Apo-[carboxylase] <=> AMP + Holo-[carboxylase] (R05145, EC 6.3.4.15). Catalysed by BirA family transcriptional regulator, biotin operon repressor / biotin---[acetyl-CoA-carboxylase] ligase: RIA_0995.
Urea <=> HCO3-. Urea + 2 H2O <=> HCO3- + 2 Ammonia (R13420, EC 3.5.1.5). Catalysed by urease subunit alpha: RIA_1320; urease subunit beta: RIA_1319; urease subunit gamma: RIA_1318.
HCO3- <=> CO2. HCO3- + H+ <=> CO2 + H2O (R10092, EC 4.2.1.1). Catalysed by carbonic anhydrase: RIA_1386.
Starch <=> alpha-D-Glucose. Starch + H2O <=> D-Glucose + Starch (R01790, EC 3.2.1.3). Catalysed by glucan 1,4-alpha-glucosidase: RIA_0120.
Tetrahydrobiopterin <=> 7,8-Dihydrobiopterin. Tetrahydrobiopterin + NADP+ <=> 7,8-Dihydrobiopterin + NADPH + H+ (R11765, EC 1.5.1.3). Catalysed by dihydrofolate reductase: RIA_1512.
3-Dehydrosphinganine <=> Oxidized ceramide. 3-Dehydrosphinganine + Acyl-CoA <=> Oxidized ceramide + CoA (R13552, EC 2.3.1.-). Catalysed by bacterial ceramide synthase: RIA_1392.
D-Tagatose 6-phosphate <=> D-Tagatose 1,6-bisphosphate. D-Tagatose 6-phosphate + ATP <=> D-Tagatose 1,6-bisphosphate + ADP (R03236, EC 2.7.1.11). Catalysed by 6-phosphofructokinase 1: RIA_1658.
D-Tagatose 6-phosphate <=> D-Tagatose 1,6-bisphosphate. CTP + D-Tagatose 6-phosphate <=> CDP + D-Tagatose 1,6-bisphosphate (R03237, EC 2.7.1.11). Catalysed by 6-phosphofructokinase 1: RIA_1658.
D-Tagatose 6-phosphate <=> D-Tagatose 1,6-bisphosphate. UTP + D-Tagatose 6-phosphate <=> UDP + D-Tagatose 1,6-bisphosphate (R03238, EC 2.7.1.11). Catalysed by 6-phosphofructokinase 1: RIA_1658.
D-Tagatose 6-phosphate <=> D-Tagatose 1,6-bisphosphate. ITP + D-Tagatose 6-phosphate <=> IDP + D-Tagatose 1,6-bisphosphate (R03239, EC 2.7.1.11). Catalysed by 6-phosphofructokinase 1: RIA_1658.
4-Aminobutyraldehyde <=> 4-Aminobutanoate. 4-Aminobutyraldehyde + NADP+ + H2O <=> 4-Aminobutanoate + NADPH + H+ (R01986, EC 1.2.1.3). Catalysed by aldehyde dehydrogenase (NAD+): RIA_1194.
4-Aminobutyraldehyde <=> 4-Aminobutanoate. 4-Aminobutyraldehyde + NAD+ + H2O <=> 4-Aminobutanoate + NADH + H+ (R02549, EC 1.2.1.3). Catalysed by aldehyde dehydrogenase (NAD+): RIA_1194.
L-Glutamate 5-semialdehyde <=> L-Glutamate. L-Glutamate 5-semialdehyde + NAD+ + H2O <=> L-Glutamate + NADH + H+ (R00245, EC 1.2.1.88). Catalysed by 1-pyrroline-5-carboxylate dehydrogenase: RIA_1551.
3'-Phosphoadenylyl sulfate <=> Adenylyl sulfate. 3'-Phosphoadenylyl sulfate + H2O <=> Adenylyl sulfate + Orthophosphate (R00508, EC 3.1.3.7). Catalysed by bifunctional oligoribonuclease and PAP phosphatase NrnA: RIA_1226.
UDP-L-arabinose <=> UDP-L-arabinofuranose (R09009, EC 5.4.99.9). Catalysed by UDP-galactopyranose mutase: RIA_0774.
sn-Glycerol 3-phosphate <=> Glycerone phosphate. sn-Glycerol 3-phosphate + NAD+ <=> Glycerone phosphate + NADH + H+ (R00842, EC 1.1.1.94). Catalysed by glycerol-3-phosphate dehydrogenase (NAD(P)+): RIA_0601.
sn-Glycerol 3-phosphate <=> Glycerone phosphate. sn-Glycerol 3-phosphate + NADP+ <=> Glycerone phosphate + NADPH + H+ (R00844, EC 1.1.1.94). Catalysed by glycerol-3-phosphate dehydrogenase (NAD(P)+): RIA_0601.
1-Aminocyclopropane-1-carboxylate <=> 2-Oxobutanoate. 1-Aminocyclopropane-1-carboxylate + H2O <=> 2-Oxobutanoate + Ammonia (R00997, EC 3.5.99.7). Catalysed by 1-aminocyclopropane-1-carboxylate deaminase: RIA_0467.
Phytic acid <=> D-myo-Inositol 1,2,4,5,6-pentakisphosphate. Phytic acid + H2O <=> D-myo-Inositol 1,2,4,5,6-pentakisphosphate + Orthophosphate (R03371, EC 3.1.3.8). Catalysed by 3-phytase: phyL (RIA_0728).
D-Glucose 6-phosphate <=> D-Glucose. ATP + D-Glucose <=> ADP + D-Glucose 6-phosphate (R00299, EC 2.7.1.2). Catalysed by glucokinase: RIA_0638; glucokinase: RIA_0867.
D-Glucose 6-phosphate <=> D-Fructose 6-phosphate (R00771, EC 5.3.1.9). Catalysed by glucose-6-phosphate isomerase: RIA_1485.
Glutathione <=> Cys-Gly. Glutathione + H2O <=> Cys-Gly + L-Glutamate (R00494, EC 3.4.19.13). Catalysed by gamma-glutamyltranspeptidase / glutathione hydrolase: RIA_2060.
Cys-Gly <=> Glycine + L-Cysteine. Cys-Gly + H2O <=> L-Cysteine + Glycine (R00899, EC 3.4.11.2, 3.4.13.-). Catalysed by aminopeptidase N: RIA_1645; dipeptidase D: RIA_1729.
Glutathione <=> (5-L-Glutamyl)-L-amino acid. Glutathione + L-Amino acid <=> Cys-Gly + (5-L-Glutamyl)-L-amino acid (R01262, EC 2.3.2.2). Catalysed by gamma-glutamyltranspeptidase / glutathione hydrolase: RIA_2060.
R-S-Glutathione <=> R-S-Cysteinylglycine. R-S-Glutathione + H2O <=> R-S-Cysteinylglycine + L-Glutamate (R03916, EC 2.3.2.2). Catalysed by gamma-glutamyltranspeptidase / glutathione hydrolase: RIA_2060.
R-S-Cysteinylglycine <=> S-Substituted L-cysteine. R-S-Cysteinylglycine + H2O <=> S-Substituted L-cysteine + Glycine (R04951, EC 3.4.11.2, 3.4.13.-). Catalysed by aminopeptidase N: RIA_1645; dipeptidase D: RIA_1729.
Glutathione disulfide <=> Glutathione. Hydrogen peroxide + 2 Glutathione <=> Glutathione disulfide + 2 H2O (R00274, EC 1.11.1.9). Catalysed by glutathione peroxidase: RIA_1571.
L-Fucose <=> L-Fucono-1,5-lactone. L-Fucose + NAD+ <=> L-Fucono-1,5-lactone + NADH + H+ (R08926, EC 1.1.1.122). Catalysed by D-threo-aldose 1-dehydrogenase: RIA_0787.
Peptide <=> L-Proline. Peptide + H2O <=> L-Proline + Peptide (R00135, EC 3.4.11.5). Catalysed by proline iminopeptidase: RIA_1943.
L-Asparagine <=> L-Aspartate. L-Asparagine + H2O <=> L-Aspartate + Ammonia (R00485, EC 3.5.1.1). Catalysed by L-asparaginase: RIA_1825.
L-Asparagine <=> L-Aspartate. ATP + L-Aspartate + L-Glutamine + H2O <=> AMP + Diphosphate + L-Asparagine + L-Glutamate (R00578, EC 6.3.5.4). Catalysed by asparagine synthase (glutamine-hydrolysing): RIA_1496, RIA_1501, RIA_2098.
ITP <=> IMP. ITP + H2O <=> IMP + Diphosphate (R00720, EC 3.6.1.66). Catalysed by XTP/dITP diphosphohydrolase: ham.
ITP <=> IDP. ATP + IDP <=> ADP + ITP (R00722, EC 2.7.4.6). Catalysed by nucleoside-diphosphate kinase: RIA_0476.
Dolichyl phosphate D-mannose <=> GDP-mannose + Dolichyl phosphate. GDP-mannose + Dolichyl phosphate <=> GDP + Dolichyl phosphate D-mannose (R01009, EC 2.4.1.83). Catalysed by dolichol-phosphate mannosyltransferase: RIA_0999.
D-Ribose <=> D-Ribose 5-phosphate. ATP + D-Ribose <=> ADP + D-Ribose 5-phosphate (R01051, EC 2.7.1.15). Catalysed by ribokinase: RIA_1558.
2-Oxosuccinamate <=> Oxaloacetate. 2-Oxosuccinamate + H2O <=> Oxaloacetate + Ammonia (R00348, EC 3.5.1.3). Catalysed by omega-amidase: RIA_0969.
Acyl-[acyl-carrier protein] <=> trans-2,3-Dehydroacyl-[acyl-carrier protein]. Acyl-[acyl-carrier protein] + NADP+ <=> trans-2,3-Dehydroacyl-[acyl-carrier protein] + NADPH + H+ (R01404, EC 1.3.1.10). Catalysed by enoyl-[acyl-carrier protein] reductase I: RIA_0084.
Cob(I)alamin <=> Cobamide coenzyme. ATP + Cob(I)alamin <=> Triphosphate + Cobamide coenzyme (R01492, EC 2.5.1.17). Catalysed by cob(I)alamin adenosyltransferase: RIA_0486.
Deoxycytidine <=> dCMP. dCMP + H2O <=> Deoxycytidine + Orthophosphate (R01664, EC 3.1.3.5). Catalysed by 5'-nucleotidase: RIA_1847; 5'/3'-nucleotidase: RIA_1047; 5'-nucleotidase / UDP-sugar diphosphatase: RIA_1846.
Deoxycytidine <=> dCMP. ATP + Deoxycytidine <=> ADP + dCMP (R01666, EC 2.7.1.74). Catalysed by deoxyadenosine/deoxycytidine kinase: RIA_0003.
Pyridoxal <=> Pyridoxamine. Pyridoxamine + H2O + Oxygen <=> Pyridoxal + Ammonia + Hydrogen peroxide (R01710, EC 1.4.3.5). Catalysed by pyridoxamine 5'-phosphate oxidase: RIA_1731.
Pyridoxal <=> Pyridoxine. Pyridoxine + Oxygen <=> Pyridoxal + Hydrogen peroxide (R01711, EC 1.4.3.5). Catalysed by pyridoxamine 5'-phosphate oxidase: RIA_1731.
(R)-S-Lactoylglutathione <=> (R)-Lactate. (R)-S-Lactoylglutathione + H2O <=> Glutathione + (R)-Lactate (R01736, EC 3.1.2.6). Catalysed by hydroxyacylglutathione hydrolase: RIA_0902, RIA_1070.
O-Acetyl-L-homoserine <=> L-Homoserine. Acetyl-CoA + L-Homoserine <=> CoA + O-Acetyl-L-homoserine (R01776, EC 2.3.1.31). Catalysed by homoserine O-acetyltransferase/O-succinyltransferase: RIA_0611.
Imidazole-4-acetaldehyde <=> Imidazole-4-acetate. Imidazole-4-acetaldehyde + NAD+ + H2O <=> Imidazole-4-acetate + NADH + H+ (R04065, EC 1.2.1.3). Catalysed by aldehyde dehydrogenase (NAD+): RIA_1194.
Nicotinamide-beta-riboside <=> Nicotinamide. Nicotinamide-beta-riboside + Orthophosphate <=> Nicotinamide + alpha-D-Ribose 1-phosphate (R02294, EC 2.4.2.1). Catalysed by purine-nucleoside phosphorylase: RIA_1590.
Nicotinamide-beta-riboside <=> Nicotinamide D-ribonucleotide. Nicotinamide D-ribonucleotide + H2O <=> Nicotinamide-beta-riboside + Orthophosphate (R02323, EC 3.1.3.5). Catalysed by 5'-nucleotidase: RIA_1847; 5'/3'-nucleotidase: RIA_1047; 5'-nucleotidase / UDP-sugar diphosphatase: RIA_1846.
Nicotinamide D-ribonucleotide <=> NAD+. ATP + Nicotinamide D-ribonucleotide <=> Diphosphate + NAD+ (R00137, EC 2.7.7.18). Catalysed by nicotinate-nucleotide adenylyltransferase: RIA_1374.
Deoxycytidine <=> Deoxyuridine. Deoxycytidine + H2O <=> Deoxyuridine + Ammonia (R02485, EC 3.5.4.5). Catalysed by cytidine deaminase: RIA_1939.
Deoxyuridine <=> dUMP. ATP + Deoxyuridine <=> ADP + dUMP (R02099, EC 2.7.1.21). Catalysed by thymidine kinase: RIA_1065.
Deoxyuridine <=> dUMP. dUMP + H2O <=> Deoxyuridine + Orthophosphate (R02102, EC 3.1.3.5). Catalysed by 5'-nucleotidase: RIA_1847; 5'/3'-nucleotidase: RIA_1047; 5'-nucleotidase / UDP-sugar diphosphatase: RIA_1846.
Deoxyuridine <=> Uracil. Deoxyuridine + Orthophosphate <=> Uracil + 2-Deoxy-D-ribose 1-phosphate (R02484, EC 2.4.2.3, 2.4.2.1). Catalysed by uridine phosphorylase: RIA_2071; purine-nucleoside phosphorylase: RIA_1590.
beta-D-Fructose 6-phosphate <=> alpha-D-Glucose 6-phosphate. alpha-D-Glucose 6-phosphate <=> beta-D-Fructose 6-phosphate (R02740, EC 5.3.1.9). Catalysed by glucose-6-phosphate isomerase: RIA_1485.
2-Deoxy-D-ribose 5-phosphate <=> D-Glyceraldehyde 3-phosphate. 2-Deoxy-D-ribose 5-phosphate <=> D-Glyceraldehyde 3-phosphate + Acetaldehyde (R01066, EC 4.1.2.4). Catalysed by deoxyribose-phosphate aldolase: RIA_0435.
2-Deoxy-D-ribose 5-phosphate <=> Deoxyribose. 2-Deoxy-D-ribose 5-phosphate + ADP <=> Deoxyribose + ATP (R02750, EC 2.7.1.15). Catalysed by ribokinase: RIA_1558.
3-Oxoacyl-[acyl-carrier protein] <=> (3R)-3-Hydroxyacyl-[acyl-carrier protein]. (3R)-3-Hydroxyacyl-[acyl-carrier protein] + NADP+ <=> 3-Oxoacyl-[acyl-carrier protein] + NADPH + H+ (R02767, EC 1.1.1.100). Catalysed by 3-oxoacyl-[acyl-carrier protein] reductase: RIA_0263, sdr.
(3R)-3-Hydroxyacyl-[acyl-carrier protein] <=> trans-2,3-Dehydroacyl-[acyl-carrier protein]. (3R)-3-Hydroxyacyl-[acyl-carrier protein] <=> trans-2,3-Dehydroacyl-[acyl-carrier protein] + H2O (R10208, EC 4.2.1.59). Catalysed by UDP-3-O-[3-hydroxymyristoyl] N-acetylglucosamine deacetylase / 3-hydroxyacyl-[acyl-carrier-protein] dehydratase: RIA_1639.
UDP-N-acetylmuramoyl-L-alanine <=> UDP-N-acetylmuramoyl-L-alanyl-D-glutamate. ATP + UDP-N-acetylmuramoyl-L-alanine + D-Glutamate <=> ADP + Orthophosphate + UDP-N-acetylmuramoyl-L-alanyl-D-glutamate (R02783, EC 6.3.2.9). Catalysed by UDP-N-acetylmuramoylalanine--D-glutamate ligase: RIA_1187.
UDP-N-acetylmuramoyl-L-alanyl-gamma-D-glutamyl-L-lysine <=> UDPMurNAc(oyl-L-Ala-D-gamma-Glu-L-Lys-D-Ala-D-Ala). ATP + UDP-N-acetylmuramoyl-L-alanyl-gamma-D-glutamyl-L-lysine + D-Alanyl-D-alanine <=> ADP + Orthophosphate + UDPMurNAc(oyl-L-Ala-D-gamma-Glu-L-Lys-D-Ala-D-Ala) (R04573, EC 6.3.2.10). Catalysed by Alr-MurF fusion protein: RIA_1067; UDP-N-acetylmuramoyl-tripeptide--D-alanyl-D-alanine ligase: RIA_0050.
UDPMurNAc(oyl-L-Ala-D-gamma-Glu-L-Lys-D-Ala-D-Ala) <=> MurAc(oyl-L-Ala-D-gamma-Glu-L-Lys-D-Ala-D-Ala)-diphospho-undecaprenol. UDPMurNAc(oyl-L-Ala-D-gamma-Glu-L-Lys-D-Ala-D-Ala) + di-trans,poly-cis-Undecaprenyl phosphate <=> UMP + MurAc(oyl-L-Ala-D-gamma-Glu-L-Lys-D-Ala-D-Ala)-diphospho-undecaprenol (R05629, EC 2.7.8.13). Catalysed by phospho-N-acetylmuramoyl-pentapeptide-transferase: RIA_1186.
MurAc(oyl-L-Ala-D-gamma-Glu-L-Lys-D-Ala-D-Ala)-diphospho-undecaprenol <=> Undecaprenyl-diphospho-N-acetylmuramoyl-(N-acetylglucosamine)-L-alanyl-gamma-D-glutamyl-L-lysyl-D-alanyl-D-alanine. MurAc(oyl-L-Ala-D-gamma-Glu-L-Lys-D-Ala-D-Ala)-diphospho-undecaprenol + UDP-N-acetyl-alpha-D-glucosamine <=> Undecaprenyl-diphospho-N-acetylmuramoyl-(N-acetylglucosamine)-L-alanyl-gamma-D-glutamyl-L-lysyl-D-alanyl-D-alanine + UDP (R05662, EC 2.4.1.227). Catalysed by UDP-N-acetylglucosamine--N-acetylmuramyl-(pentapeptide) pyrophosphoryl-undecaprenol N-acetylglucosamine transferase: RIA_1189.
XTP <=> Xanthosine 5'-phosphate. XTP + H2O <=> Xanthosine 5'-phosphate + Diphosphate (R02720, EC 3.6.1.66). Catalysed by XTP/dITP diphosphohydrolase: ham.
Pantetheine <=> Pantetheine 4'-phosphate. ATP + Pantetheine <=> ADP + Pantetheine 4'-phosphate (R02971, EC 2.7.1.33). Catalysed by type III pantothenate kinase: RIA_1084.
UDP-N-acetylmuramoyl-L-alanine <=> UDP-N-acetylmuramate. ATP + UDP-N-acetylmuramate + L-Alanine <=> ADP + Orthophosphate + UDP-N-acetylmuramoyl-L-alanine (R03193, EC 6.3.2.8). Catalysed by UDP-N-acetylmuramate--alanine ligase: RIA_1190.
4-Trimethylammoniobutanal <=> 4-Trimethylammoniobutanoate. 4-Trimethylammoniobutanal + NAD+ + H2O <=> 4-Trimethylammoniobutanoate + NADH + H+ (R03283, EC 1.2.1.3). Catalysed by aldehyde dehydrogenase (NAD+): RIA_1194.
3'-AMP <=> Adenosine. 3'-AMP + H2O <=> Adenosine + Orthophosphate (R01562, EC 3.1.3.6). Catalysed by 5'/3'-nucleotidase: RIA_1047.
3'-UMP <=> Uridine. 3'-UMP + H2O <=> Uridine + Orthophosphate (R01877, EC 3.1.3.6). Catalysed by 5'/3'-nucleotidase: RIA_1047.
Carbamate <=> Carbamoyl phosphate. ATP + Carbamate <=> ADP + Carbamoyl phosphate (R01395, EC 6.3.5.5). Catalysed by carbamoyl-phosphate synthase large subunit: RIA_1830; carbamoyl-phosphate synthase small subunit: RIA_1827.
D-Allose 6-phosphate <=> D-Allulose 6-phosphate (R09030, EC 5.3.1.6). Catalysed by ribose 5-phosphate isomerase B: rpiB.
L-Selenocysteine <=> L-Alanine + Hydrogen selenide. L-Selenocysteine + Reduced acceptor <=> Hydrogen selenide + L-Alanine + Acceptor (R03599, EC 4.4.1.16). Catalysed by cysteine desulfurase / selenocysteine lyase: RIA_0833.
Glutaminyl-tRNA <=> L-Glutamine. ATP + L-Glutamine + tRNA(Gln) <=> AMP + Diphosphate + Glutaminyl-tRNA (R03652, EC 6.1.1.18). Catalysed by glutaminyl-tRNA synthetase: RIA_1840.
L-Glutamyl-tRNA(Gln) <=> L-Glutamate. ATP + L-Glutamate + tRNA(Gln) <=> AMP + Diphosphate + L-Glutamyl-tRNA(Gln) (R03651, EC 6.1.1.24). Catalysed by nondiscriminating glutamyl-tRNA synthetase: RIA_1396.
3'-CMP <=> Cytidine. 3'-CMP + H2O <=> Cytidine + Orthophosphate (R02370, EC 3.1.3.6). Catalysed by 5'/3'-nucleotidase: RIA_1047.
5-Hydroxyindoleacetaldehyde <=> 5-Hydroxyindoleacetate. 5-Hydroxyindoleacetaldehyde + NAD+ + H2O <=> 5-Hydroxyindoleacetate + H+ + NADH (R04903, EC 1.2.1.3). Catalysed by aldehyde dehydrogenase (NAD+): RIA_1194.
Selenohomocysteine <=> L-Selenomethionine. Selenohomocysteine + 5-Methyltetrahydropteroyltri-L-glutamate <=> L-Selenomethionine + Tetrahydropteroyltri-L-glutamate (R09365, EC 2.1.1.13, 2.1.1.14). Catalysed by 5-methyltetrahydrofolate--homocysteine methyltransferase: RIA_0389, RIA_0390; 5-methyltetrahydropteroyltriglutamate--homocysteine methyltransferase: RIA_1754.
L-Selenomethionine <=> Selenomethionyl-tRNA(Met). ATP + L-Selenomethionine + tRNA(Met) <=> AMP + Diphosphate + Selenomethionyl-tRNA(Met) (R04773, EC 6.1.1.10). Catalysed by methionyl-tRNA synthetase: RIA_1883.
Guanosine 3'-phosphate <=> Guanosine. Guanosine 3'-phosphate + H2O <=> Guanosine + Orthophosphate (R02148, EC 3.1.3.6). Catalysed by 5'/3'-nucleotidase: RIA_1047.
trans-3-Chloroacrylic acid <=> trans-3-Chloroallyl aldehyde. trans-3-Chloroallyl aldehyde + H2O <=> trans-3-Chloroacrylic acid + 2 H+ (R05237, EC 1.2.1.3). Catalysed by aldehyde dehydrogenase (NAD+): RIA_1194.
cis-3-Chloroacrylic acid <=> cis-3-Chloroallyl aldehyde. cis-3-Chloroallyl aldehyde + H2O <=> cis-3-Chloroacrylic acid + 2 H+ (R05238, EC 1.2.1.3). Catalysed by aldehyde dehydrogenase (NAD+): RIA_1194.
Chloroacetic acid <=> Chloroacetaldehyde. Chloroacetaldehyde + NAD+ + H2O <=> Chloroacetic acid + NADH + H+ (R05286, EC 1.2.1.3). Catalysed by aldehyde dehydrogenase (NAD+): RIA_1194.
(S)-2-Aminobutanoate <=> 2-Oxobutanoate. (S)-2-Aminobutanoate + 2-Oxoglutarate <=> 2-Oxobutanoate + L-Glutamate (R10991, EC 2.6.1.42). Catalysed by branched-chain amino acid aminotransferase: RIA_0475.
H. pylori KDO2-lipid IVA <=> Stearoyl-KDO2-lipid IVA. Octadecanoyl-[acyl-carrier protein] + H. pylori KDO2-lipid IVA <=> Stearoyl-KDO2-lipid IVA + Acyl-carrier protein (R12193, EC 2.3.1.-). Catalysed by Kdo2-lipid IVA lauroyltransferase/acyltransferase: RIA_1933.
Acyl-[acyl-carrier protein] + Malonyl-[acyl-carrier protein] <=> 3-Oxoacyl-[acyl-carrier protein] + CO2 + Acyl-carrier protein (R02768, EC 2.3.1.179). Catalysed by 3-oxoacyl-[acyl-carrier-protein] synthase II: RIA_0387, RIA_1254.

Other genes on the map:
RIA_0714: cytochrome c oxidase, cbb3-type, subunit III [K00406]
RIA_0713: hypothetical protein [K00407]
RIA_1855: F0F1-type ATP synthase, subunit a [K02108]
RIA_1857: F0F1-type ATP synthase, subunit b [K02109]
RIA_1856: ATPase, F0 complex, subunit C [K02110]
RIA_1859: F0F1-type ATP synthase, alpha subunit [K02111; EC 7.1.2.2, 7.2.2.1]
RIA_0478: F0F1-type ATP synthase, beta subunit [K02112; EC 7.1.2.2, 7.2.2.1]
RIA_1858: ATPase, F1 complex, OSCP/delta subunit [K02113]
RIA_0477: ATP synthase F1, epsilon subunit [K02114]
RIA_1860: F0F1-type ATP synthase, gamma subunit [K02115]
RIA_1184: Cell division protein FtsI/penicillin-binding protein 2 [K03587; EC 3.4.16.4]
RIA_0109: Membrane carboxypeptidase (penicillin-binding protein) [K03814; EC 2.4.99.28]
RIA_1866: NADH dehydrogenase, FAD-containing subunit [K03885; EC 1.6.5.9]
RIA_1038: Membrane carboxypeptidase (penicillin-binding protein) [K05366; EC 2.4.99.28, 3.4.16.4]
RIA_0862: penicillin-binding protein 2 [K05515; EC 3.4.16.4]
RIA_0058: D-alanyl-D-alanine carboxypeptidase/endopeptidase [K07259; EC 3.4.16.4, 3.4.21.-]
RIA_1804: Peptidase S13, D-Ala-D-Ala carboxypeptidase C [K07259; EC 3.4.16.4, 3.4.21.-]
RIA_0510: Cytochrome c551/c552 [K08738]
RIA_1996: cytochrome c551/c552 [K08738]
RIA_0712: Cbb3-type cytochrome oxidase, subunit 1 [K15862; EC 7.1.1.9]

Modules complete in this genome:
Cysteine biosynthesis, serine => cysteine (M00021)
Tryptophan biosynthesis, chorismate => tryptophan (M00023)
Tetrahydrofolate biosynthesis, GTP => THF (M00126)
C10-C20 isoprenoid biosynthesis, bacteria (M00364)
De novo purine biosynthesis, PRPP + glutamine => IMP (M00048)
Adenine ribonucleotide biosynthesis, IMP => ADP,ATP (M00049)
Guanine ribonucleotide biosynthesis, IMP => GDP,GTP (M00050)
Pyrimidine ribonucleotide biosynthesis, UMP => UDP/UTP,CDP/CTP (M00052)
Cytochrome c oxidase, cbb3-type (M00156)
Deoxyribonucleotide biosynthesis, ADP/GDP/CDP/UDP => dATP/dGTP/dCTP/dUTP (M00053)
beta-Oxidation, acyl-CoA synthesis (M00086)
CMP-KDO biosynthesis, ribulose-5P => CMP-KDO (M00063)
C1-unit interconversion, prokaryotes (M00140)
Citrate cycle, first carbon oxidation, oxaloacetate => 2-oxoglutarate (M00010)
Glycolysis, core module involving three-carbon compounds (M00002)
Gluconeogenesis, oxaloacetate => fructose-6P (M00003)
PRPP biosynthesis, ribose-5P => PRPP (M00005)
Glycolysis (Embden-Meyerhof pathway), glucose => pyruvate (M00001)
Pentose phosphate pathway, non-oxidative phase, fructose-6P => ribose-5P (M00007)
Glycine cleavage system (M00621)
F-type ATPase, prokaryotes and chloroplasts (M00157)
Fatty acid biosynthesis, initiation (M00082)
Fatty acid biosynthesis, elongation (M00083)
CAM (Crassulacean acid metabolism), dark (M00168)
Pyruvate oxidation, pyruvate => acetyl-CoA (M00307)
Phosphatidylethanolamine (PE) biosynthesis, PA => PS => PE (M00093)
dTDP-L-Rha biosynthesis, Glc-1P => dTDP-L-Rha (M00793)
Lipoic acid biosynthesis, plants and bacteria, octanoyl-ACP => dihydrolipoyl-E2/H (M00881)
Proline degradation, proline => glutamate (M00970)
UDP-GalNAcA biosynthesis, UDP-GlcNAc => UDP-GalNAcA (M01036)
UDP-Galf biosynthesis, UDP-Glc => UDP-Galf (M01004)
GDP-Man biosynthesis, Fru-6P => GDP-Man (M01000)

Related pathways:
Glycolysis / Gluconeogenesis; Citrate cycle (TCA cycle); Pentose phosphate pathway; Fructose and mannose metabolism; Galactose metabolism; Ascorbate and aldarate metabolism; Fatty acid biosynthesis; Fatty acid degradation; Ubiquinone and other terpenoid-quinone biosynthesis; Oxidative phosphorylation; Arginine biosynthesis; Purine metabolism; Pyrimidine metabolism; Alanine, aspartate and glutamate metabolism; Tetracycline biosynthesis; Glycine, serine and threonine metabolism; Monobactam biosynthesis; Cysteine and methionine metabolism; Valine, leucine and isoleucine degradation; Valine, leucine and isoleucine biosynthesis; Lysine biosynthesis; Lysine degradation; Arginine and proline metabolism; Tyrosine metabolism; Phenylalanine metabolism; Benzoate degradation; Tryptophan metabolism; Phenylalanine, tyrosine and tryptophan biosynthesis; Novobiocin biosynthesis; beta-Alanine metabolism; Taurine and hypotaurine metabolism; Selenocompound metabolism; Cyanoamino acid metabolism; D-Amino acid metabolism; Glutathione metabolism; Starch and sucrose metabolism; Amino sugar and nucleotide sugar metabolism; Streptomycin biosynthesis; Polyketide sugar unit biosynthesis; Acarbose and validamycin biosynthesis; Lipopolysaccharide biosynthesis; O-Antigen nucleotide sugar biosynthesis; O-Antigen repeat unit biosynthesis; Exopolysaccharide biosynthesis; Peptidoglycan biosynthesis; Teichoic acid biosynthesis; Glycerolipid metabolism; Inositol phosphate metabolism; Glycerophospholipid metabolism; alpha-Linolenic acid metabolism; Pyruvate metabolism; Chloroalkane and chloroalkene degradation; Glyoxylate and dicarboxylate metabolism; Propanoate metabolism; Styrene degradation; Butanoate metabolism; One carbon pool by folate; Methane metabolism; Carbon fixation by Calvin cycle; Other carbon fixation pathways; Thiamine metabolism; Riboflavin metabolism; Vitamin B6 metabolism; Nicotinate and nicotinamide metabolism; Pantothenate and CoA biosynthesis; Biotin metabolism; Lipoic acid metabolism; Folate biosynthesis; Porphyrin metabolism; Terpenoid backbone biosynthesis; Pinene, camphor and geraniol degradation; Nitrogen metabolism; Sulfur metabolism
